A KEGG organism pathway
Organism: Chlamydia psittaci 84/55 (Prokaryotes > Bacteria > Chlamydiota > Chlamydia)
Derived from the reference map by orthology, which does not show that the pathway is active here.

[Reaction sequence 1]
1) 2-Oxoglutarate + Enzyme N6-(lipoyl)lysine => [Dihydrolipoyllysine-residue succinyltransferase] S-succinyldihydrolipoyllysine. 2-Oxoglutarate + Thiamin diphosphate <=> 3-Carboxy-1-hydroxypropyl-ThPP + CO2 (R00621, EC 1.2.4.2). Catalysed by 2-oxoglutarate dehydrogenase E1 component: sucA (B595_0488). Then: 3-Carboxy-1-hydroxypropyl-ThPP + Enzyme N6-(lipoyl)lysine <=> [Dihydrolipoyllysine-residue succinyltransferase] S-succinyldihydrolipoyllysine + Thiamin diphosphate (R03316, EC 1.2.4.2). Catalysed by 2-oxoglutarate dehydrogenase E1 component: sucA. Alternatively: 2-Oxoglutarate + Enzyme N6-(lipoyl)lysine <=> [Dihydrolipoyllysine-residue succinyltransferase] S-succinyldihydrolipoyllysine + CO2 (R01700, EC 1.2.4.2). Catalysed by 2-oxoglutarate dehydrogenase E1 component: sucA.
2) [Dihydrolipoyllysine-residue succinyltransferase] S-succinyldihydrolipoyllysine <=> Succinyl-CoA + Enzyme N6-(dihydrolipoyl)lysine. Succinyl-CoA + Enzyme N6-(dihydrolipoyl)lysine <=> CoA + [Dihydrolipoyllysine-residue succinyltransferase] S-succinyldihydrolipoyllysine (R02570, EC 2.3.1.61). Catalysed by 2-oxoglutarate dehydrogenase E2 component (dihydrolipoamide succinyltransferase): B595_0252, sucB (B595_0489).
3) Enzyme N6-(dihydrolipoyl)lysine <=> Enzyme N6-(lipoyl)lysine. Enzyme N6-(dihydrolipoyl)lysine + NAD+ <=> Enzyme N6-(lipoyl)lysine + NADH + H+ (R07618, EC 1.8.1.4). Catalysed by dihydrolipoyl dehydrogenase: lpdA (B595_1068).
4) Succinyl-CoA <=> Succinate. ATP + Succinate + CoA <=> ADP + Orthophosphate + Succinyl-CoA (R00405, EC 6.2.1.5). Catalysed by succinyl-CoA synthetase alpha subunit: sucD (B595_0897); succinyl-CoA synthetase beta subunit: sucC (B595_0898).
5) Succinate <=> Fumarate. Quinone + Succinate <=> Hydroquinone + Fumarate (R02164, EC 1.3.5.1). Catalysed by succinate dehydrogenase flavoprotein subunit: sdhA (B595_1111); succinate dehydrogenase iron-sulfur subunit: B595_1110; succinate dehydrogenase cytochrome b subunit: B595_1112.
6) Fumarate <=> (S)-Malate. (S)-Malate <=> Fumarate + H2O (R01082, EC 4.2.1.2). Catalysed by fumarate hydratase, class II: fumC (B595_0858).
7) (S)-Malate <=> Oxaloacetate. (S)-Malate + NAD+ <=> Oxaloacetate + NADH + H+ (R00342, EC 1.1.1.37). Catalysed by malate dehydrogenase: mdh (B595_0841).

[Reaction sequence 2]
1) Pyruvate + Thiamin diphosphate => 2-(alpha-Hydroxyethyl)thiamine diphosphate. Pyruvate + Thiamin diphosphate <=> 2-(alpha-Hydroxyethyl)thiamine diphosphate + CO2 (R00014, EC 1.2.4.1). Catalysed by pyruvate dehydrogenase E1 component subunit alpha: pdhA (B595_0555); pyruvate dehydrogenase E1 component subunit beta: pdhB (B595_0554).
2) 2-(alpha-Hydroxyethyl)thiamine diphosphate + Enzyme N6-(lipoyl)lysine <=> [Dihydrolipoyllysine-residue acetyltransferase] S-acetyldihydrolipoyllysine + Thiamin diphosphate (R03270, EC 1.2.4.1). Catalysed by pyruvate dehydrogenase E1 component subunit alpha: pdhA; pyruvate dehydrogenase E1 component subunit beta: pdhB.
3) [Dihydrolipoyllysine-residue acetyltransferase] S-acetyldihydrolipoyllysine <=> Acetyl-CoA + Enzyme N6-(dihydrolipoyl)lysine. Acetyl-CoA + Enzyme N6-(dihydrolipoyl)lysine <=> CoA + [Dihydrolipoyllysine-residue acetyltransferase] S-acetyldihydrolipoyllysine (R02569, EC 2.3.1.12). Catalysed by pyruvate dehydrogenase E2 component (dihydrolipoyllysine-residue acetyltransferase): B595_0553.
* Alternative to steps 1-3: Pyruvate => Acetyl-CoA. Pyruvate + CoA + NAD+ <=> Acetyl-CoA + CO2 + NADH + H+ (R00209, EC 1.2.1.104). Catalysed by pyruvate dehydrogenase E1 component subunit alpha: pdhA; pyruvate dehydrogenase E1 component subunit beta: pdhB; dihydrolipoyl dehydrogenase: lpdA; pyruvate dehydrogenase E2 component (dihydrolipoyllysine-residue acetyltransferase): B595_0553.
4) Enzyme N6-(dihydrolipoyl)lysine <=> Enzyme N6-(lipoyl)lysine. Reaction R07618 (lpdA), as in step 3 of reaction sequence 1.

[Further reactions]
* Oxaloacetate => Phosphoenolpyruvate. GTP + Oxaloacetate <=> GDP + Phosphoenolpyruvate + CO2 (R00431, EC 4.1.1.32). Catalysed by phosphoenolpyruvate carboxykinase (GTP): B595_1050.
* Oxaloacetate => Phosphoenolpyruvate. ITP + Oxaloacetate <=> IDP + Phosphoenolpyruvate + CO2 (R00726, EC 4.1.1.32). Catalysed by phosphoenolpyruvate carboxykinase (GTP): B595_1050.

This pathway is Citrate cycle (TCA cycle) - Chlamydia psittaci 84/55.
KEGG pathway cpsb00020
Class: Metabolism > Carbohydrate metabolism

[Modules complete in this genome]
* Citrate cycle, second carbon oxidation, 2-oxoglutarate => oxaloacetate (M00011)
* Pyruvate oxidation, pyruvate => acetyl-CoA (M00307)
